Pentose and glucuronate interconversions in Anaerococcus hydrogenalis DSM 7454
Subsystem of AGORA 1.03 Anaerococcus hydrogenalis DSM 7454, a genome-scale metabolic model of Anaerococcus hydrogenalis DSM 7454. It holds 3 reactions and 3 genes.

1. L-arabinitol:NADP oxidoreductase (ABTOXy)
   L-arabinitol + NADP+ ⇌ L-arabinose + H+ + NADPH  (cytosol)
   Genes: 561177.4.peg.1352

2. L-ribulose-5-phosphate 3-epimerase (RB5PE)
   L-Ribulose 5-phosphate ⇌ L-Xylulose 5-phosphate  (cytosol)
   Genes: 561177.4.peg.165

3. UDPglucoseNAD+ oxidoreductase (UDPGDr)
   H2O + 2 NAD+ + UDPglucose ⇌ 3 H+ + 2 NADH + UDP-D-glucuronate  (cytosol)
   Genes: 561177.4.peg.1473